Cardiolipin Biosynthesis CL(15:0/i-24:0/25:0/25:0) (SMP0205654)

Organism: Homo sapiens
Category: Metabolic

Summary:
Cardiolipin (CL) is an important component of the inner mitochondrial membrane where it constitutes about 20% of the total lipid composition. It is essential for the optimal function of numerous enzymes that are involved in mitochondrial energy metabolism (Wikipedia). Cardiolipin biosynthesis occurs mainly in the mitochondria, but there also exists an alternative synthesis route for CDP-diacylglycerol that takes place in the endoplasmic reticulum. This second route may supplement this pathway. All membrane-localized enzymes are coloured dark green in the image. First, dihydroxyacetone phosphate (or glycerone phosphate) from glycolysis is used by the cytosolic enzyme glycerol-3-phosphate dehydrogenase [NAD(+)] to synthesize sn-glycerol 3-phosphate. Second, the mitochondrial outer membrane enzyme glycerol-3-phosphate acyltransferase esterifies an acyl-group to the sn-1 position of sn-glycerol 3-phosphate to form 1-acyl-sn-glycerol 3-phosphate (lysophosphatidic acid or LPA). Third, the enzyme 1-acyl-sn-glycerol-3-phosphate acyltransferase converts LPA into phosphatidic acid (PA or 1,2-diacyl-sn-glycerol 3-phosphate) by esterifying an acyl-group to the sn-2 position of the glycerol backbone. PA is then transferred to the inner mitochondrial membrane to continue cardiolipin synthesis. Fourth, magnesium-dependent phosphatidate cytidylyltransferase catalyzes the conversion of PA into CDP-diacylglycerol. Fifth, CDP-diacylglycerol--glycerol-3-phosphate 3-phosphatidyltransferase synthesizes phosphatidylglycerophosphate (PGP). Sixth, phosphatidylglycerophosphatase and protein-tyrosine phosphatase dephosphorylates PGP to form phosphatidylglycerol (PG). Last, cardiolipin synthase catalyzes the synthesis of cardiolipin by transferring a phosphatidyl group from a second CDP-diacylglycerol to PG. It requires a divalent metal cation cofactor.

Reactions among these elements:
1. Dihydroxyacetone phosphate + NADH => Glycerol 3-phosphate + NAD; enzyme: Glycerol-3-phosphate dehydrogenase [NAD(+)], cytoplasmic (GPD1)
2. Pentadecanoyl-CoA + Glycerol 3-phosphate => Coenzyme A + LysoPA(15:0/0:0); enzyme: Glycerol-3-phosphate acyltransferase (GPAM), glycerol-3-phosphate acyltransferase

Proteins:
Glycerol-3-phosphate dehydrogenase [NAD(+)], cytoplasmic (GPD1, P21695); 1-Acyl-sn-glycerol-3-phosphate acyltransferase epsilon (AGPAT5, Q9NUQ2); Phosphatidate cytidylyltransferase 2 (CDS2, O95674); CDP-diacylglycerol--glycerol-3-phosphate 3-phosphatidyltransferase, mitochondrial (PGS1, Q32NB8); Phosphatidylglycerophosphatase and protein-tyrosine phosphatase 1 (PTPMT1, Q8WUK0); Cardiolipin synthase (CRLS1, Q9UJA2); Glycerol-3-phosphate acyltransferase

Genes in the diagram:
GPAM

Metabolites:
CDP-DG(25:0/25:0); Coenzyme A; Cytidine monophosphate; Cytidine triphosphate; Dihydroxyacetone phosphate; Glycerol 3-phosphate; Hydrogen Ion; Isotetracosanoyl-CoA; LysoPA(15:0/0:0); NAD; NADH; Pentadecanoyl-CoA; PG(16:0/16:0); Phosphate; Pyrophosphate; Water

References:
PMID 16678169, PMID 21173190, PMID 22409430, PMID 18238778, PMID 16460752, PMID 24549054, PMID 7772607, PMID 14702039, PMID 17974005